One subsystem of AGORA2 Escherichia coli EPECa14, a genome-scale metabolic model of Escherichia coli EPECa14, version 2.01: 7 reactions and 6 genes.

1. carbamate hydro-lyase, EC 4.2.1.104
   Cyanate + Water → Carbamate  (cytosol)
   Genes: WP_000616241.1 or ECEPECA14_RS00040
   MetaNetX MNXR17227

2. carbamate hydro-lyase, EC 4.2.1.104
   Carbamate + 2 proton ⇌ Carbon dioxide + Ammonium  (cytosol)
   Genes: ECEPECA14_RS00040 or WP_000616241.1
   MetaNetX MNXR81877

3. Cyanate C-N-lyase
   Cyanate + proton + Bicarbonate ⇌ Carbamate + Carbon dioxide  (cytosol)
   Genes: WP_000616241.1 or ECEPECA14_RS00040

4. NADH:hydroxylamine oxidoreductase
   Water + Nicotinamide adenine dinucleotide + Ammonium ⇌ 2 proton + Hydroxylamine + Nicotinamide adenine dinucleotide - reduced  (cytosol)
   Genes: WP_000458809.1 or ECEPECA14_RS15430

5. nitric oxide dioxygenase, EC 1.14.12.17
   Nicotinamide adenine dinucleotide - reduced + 2 Nitric oxide + 2 O2 → proton + Nicotinamide adenine dinucleotide + 2 Nitrate  (cytosol)
   Genes: 670893.4.1907_88.peg
   MetaNetX MNXR3849

6. nitric oxide dioxygenase, EC 1.14.12.17
   Nicotinamide adenine dinucleotide phosphate - reduced + 2 Nitric oxide + 2 O2 → proton + Nicotinamide adenine dinucleotide phosphate + 2 Nitrate  (cytosol)
   Genes: 670893.4.1907_88.peg
   MetaNetX MNXR3850

7. Ureidoglycolate hydrolase, EC 3.5.3.19
   Water + 2 proton + (-)-Ureidoglycolate → Carbon dioxide + glyoxylate + 2 Ammonium  (cytosol)
   Genes: ECEPECA14_RS05540
   MetaNetX MNXR84388

Genes: WP_000616241.1, ECEPECA14_RS00040, WP_000458809.1, ECEPECA14_RS15430, 670893.4.1907_88.peg, ECEPECA14_RS05540

Subsystem: Nitrogen metabolism